A KEGG organism pathway
Organism: Pseudomonas nitroreducens (Prokaryotes > Bacteria > other Gammaproteobacteria > Pseudomonas)
The steps and any description are KEGG's general ones. This genome's genes are matched to them by orthology.

Reaction sequence 1
(1) Acetyl-[acyl-carrier protein] + Malonyl-[acyl-carrier protein] => Acetoacetyl-[acp]. Acetyl-[acyl-carrier protein] + Malonyl-[acyl-carrier protein] <=> Acetoacetyl-[acp] + CO2 + Acyl-carrier protein (R04355, EC 2.3.1.179, 2.3.1.41). Catalysed by 3-oxoacyl-[acyl-carrier-protein] synthase I: fabB (G5B91_11260); 3-oxoacyl-[acyl-carrier-protein] synthase II: fabF (G5B91_19805), fabF (G5B91_21805).
(2) Acetoacetyl-[acp] => (3R)-3-Hydroxybutanoyl-[acyl-carrier protein]. (3R)-3-Hydroxybutanoyl-[acyl-carrier protein] + NADP+ <=> Acetoacetyl-[acp] + NADPH + H+ (R04533, EC 1.1.1.100). Catalysed by 3-oxoacyl-[acyl-carrier protein] reductase: G5B91_06215, G5B91_07225, G5B91_14390, G5B91_14535, G5B91_15010, G5B91_17270, G5B91_18535, fabG (G5B91_21815), G5B91_27345, G5B91_27460, G5B91_27590, G5B91_28665, G5B91_32110.
(3) (3R)-3-Hydroxybutanoyl-[acyl-carrier protein] => But-2-enoyl-[acyl-carrier protein]. (3R)-3-Hydroxybutanoyl-[acyl-carrier protein] <=> But-2-enoyl-[acyl-carrier protein] + H2O (R04428, EC 4.2.1.59). Catalysed by 3-hydroxyacyl-[acyl-carrier protein] dehydratase / trans-2-decenoyl-[acyl-carrier protein] isomerase: fabA (G5B91_11265); 3-hydroxyacyl-[acyl-carrier-protein] dehydratase: fabZ (G5B91_09370).
(4) But-2-enoyl-[acyl-carrier protein] => Butyryl-[acp]. Butyryl-[acp] + NAD+ <=> But-2-enoyl-[acyl-carrier protein] + NADH + H+ (R04429, EC 1.3.1.9). Catalysed by enoyl-[acyl-carrier protein] reductase I: G5B91_12575; enoyl-[acyl-carrier protein] reductase / trans-2-enoyl-CoA reductase (NAD+): G5B91_07240, G5B91_21725. Alternatively: Butyryl-[acp] + NADP+ <=> But-2-enoyl-[acyl-carrier protein] + NADPH + H+ (R04430, EC 1.3.1.10). Catalysed by enoyl-[acyl-carrier protein] reductase I: G5B91_12575.
(5) Butyryl-[acp] + Malonyl-[acyl-carrier protein] => 3-Oxohexanoyl-[acp]. Butyryl-[acp] + Malonyl-[acyl-carrier protein] <=> 3-Oxohexanoyl-[acp] + CO2 + Acyl-carrier protein (R04952, EC 2.3.1.179, 2.3.1.41). Catalysed by 3-oxoacyl-[acyl-carrier-protein] synthase I: fabB; 3-oxoacyl-[acyl-carrier-protein] synthase II: fabF.
(6) 3-Oxohexanoyl-[acp] => (3R)-3-Hydroxyhexanoyl-[acyl-carrier protein]. (3R)-3-Hydroxyhexanoyl-[acyl-carrier protein] + NADP+ <=> 3-Oxohexanoyl-[acp] + NADPH + H+ (R04953, EC 1.1.1.100). Catalysed by 3-oxoacyl-[acyl-carrier protein] reductase: G5B91_06215, G5B91_07225, G5B91_14390, G5B91_14535, G5B91_15010, G5B91_17270, G5B91_18535, fabG, G5B91_27345, G5B91_27460, G5B91_27590, G5B91_28665, G5B91_32110.
(7) (3R)-3-Hydroxyhexanoyl-[acyl-carrier protein] => trans-Hex-2-enoyl-[acp]. (3R)-3-Hydroxyhexanoyl-[acyl-carrier protein] <=> trans-Hex-2-enoyl-[acp] + H2O (R04954, EC 4.2.1.59). Catalysed by 3-hydroxyacyl-[acyl-carrier protein] dehydratase / trans-2-decenoyl-[acyl-carrier protein] isomerase: fabA; 3-hydroxyacyl-[acyl-carrier-protein] dehydratase: fabZ.
(8) trans-Hex-2-enoyl-[acp] => Hexanoyl-[acp]. Hexanoyl-[acp] + NAD+ <=> trans-Hex-2-enoyl-[acp] + NADH + H+ (R04955, EC 1.3.1.9). Catalysed by enoyl-[acyl-carrier protein] reductase I: G5B91_12575; enoyl-[acyl-carrier protein] reductase / trans-2-enoyl-CoA reductase (NAD+): G5B91_07240, G5B91_21725. Alternatively: Hexanoyl-[acp] + NADP+ <=> trans-Hex-2-enoyl-[acp] + NADPH + H+ (R04956, EC 1.3.1.10). Catalysed by enoyl-[acyl-carrier protein] reductase I: G5B91_12575.
(9) Hexanoyl-[acp] + Malonyl-[acyl-carrier protein] => 3-Oxooctanoyl-[acp]. Hexanoyl-[acp] + Malonyl-[acyl-carrier protein] <=> 3-Oxooctanoyl-[acp] + CO2 + Acyl-carrier protein (R04957, EC 2.3.1.179, 2.3.1.41). Catalysed by 3-oxoacyl-[acyl-carrier-protein] synthase I: fabB; 3-oxoacyl-[acyl-carrier-protein] synthase II: fabF.
(10) 3-Oxooctanoyl-[acp] => (3R)-3-Hydroxyoctanoyl-[acyl-carrier protein]. (3R)-3-Hydroxyoctanoyl-[acyl-carrier protein] + NADP+ <=> 3-Oxooctanoyl-[acp] + NADPH + H+ (R04536, EC 1.1.1.100). Catalysed by 3-oxoacyl-[acyl-carrier protein] reductase: G5B91_06215, G5B91_07225, G5B91_14390, G5B91_14535, G5B91_15010, G5B91_17270, G5B91_18535, fabG, G5B91_27345, G5B91_27460, G5B91_27590, G5B91_28665, G5B91_32110.
(11) (3R)-3-Hydroxyoctanoyl-[acyl-carrier protein] => trans-Oct-2-enoyl-[acp]. (3R)-3-Hydroxyoctanoyl-[acyl-carrier protein] <=> trans-Oct-2-enoyl-[acp] + H2O (R04537, EC 4.2.1.59). Catalysed by 3-hydroxyacyl-[acyl-carrier protein] dehydratase / trans-2-decenoyl-[acyl-carrier protein] isomerase: fabA; 3-hydroxyacyl-[acyl-carrier-protein] dehydratase: fabZ.
(12) trans-Oct-2-enoyl-[acp] => Octanoyl-[acp]. Octanoyl-[acp] + NAD+ <=> trans-Oct-2-enoyl-[acp] + NADH + H+ (R04958, EC 1.3.1.9). Catalysed by enoyl-[acyl-carrier protein] reductase I: G5B91_12575; enoyl-[acyl-carrier protein] reductase / trans-2-enoyl-CoA reductase (NAD+): G5B91_07240, G5B91_21725. Alternatively: Octanoyl-[acp] + NADP+ <=> trans-Oct-2-enoyl-[acp] + NADPH + H+ (R04959, EC 1.3.1.10). Catalysed by enoyl-[acyl-carrier protein] reductase I: G5B91_12575.
(13) Octanoyl-[acp] + Malonyl-[acyl-carrier protein] => 3-Oxodecanoyl-[acp]. Octanoyl-[acp] + Malonyl-[acyl-carrier protein] <=> 3-Oxodecanoyl-[acp] + CO2 + Acyl-carrier protein (R04960, EC 2.3.1.179, 2.3.1.41). Catalysed by 3-oxoacyl-[acyl-carrier-protein] synthase I: fabB; 3-oxoacyl-[acyl-carrier-protein] synthase II: fabF.
(14) 3-Oxodecanoyl-[acp] => (3R)-3-Hydroxydecanoyl-[acyl-carrier protein]. (3R)-3-Hydroxydecanoyl-[acyl-carrier protein] + NADP+ <=> 3-Oxodecanoyl-[acp] + NADPH (R04534, EC 1.1.1.100). Catalysed by 3-oxoacyl-[acyl-carrier protein] reductase: G5B91_06215, G5B91_07225, G5B91_14390, G5B91_14535, G5B91_15010, G5B91_17270, G5B91_18535, fabG, G5B91_27345, G5B91_27460, G5B91_27590, G5B91_28665, G5B91_32110.
(15) (3R)-3-Hydroxydecanoyl-[acyl-carrier protein] => trans-Dec-2-enoyl-[acp]. (3R)-3-Hydroxydecanoyl-[acyl-carrier protein] <=> trans-Dec-2-enoyl-[acp] + H2O (R04535, EC 4.2.1.59). Catalysed by 3-hydroxyacyl-[acyl-carrier protein] dehydratase / trans-2-decenoyl-[acyl-carrier protein] isomerase: fabA; 3-hydroxyacyl-[acyl-carrier-protein] dehydratase: fabZ.
(16) trans-Dec-2-enoyl-[acp] => Decanoyl-[acp]. Decanoyl-[acp] + NAD+ <=> trans-Dec-2-enoyl-[acp] + NADH + H+ (R04961, EC 1.3.1.9). Catalysed by enoyl-[acyl-carrier protein] reductase I: G5B91_12575; enoyl-[acyl-carrier protein] reductase / trans-2-enoyl-CoA reductase (NAD+): G5B91_07240, G5B91_21725. Alternatively: Decanoyl-[acp] + NADP+ <=> trans-Dec-2-enoyl-[acp] + NADPH + H+ (R04962, EC 1.3.1.10). Catalysed by enoyl-[acyl-carrier protein] reductase I: G5B91_12575.
(17) Decanoyl-[acp] + Malonyl-[acyl-carrier protein] => 3-Oxododecanoyl-[acp]. Decanoyl-[acp] + Malonyl-[acyl-carrier protein] <=> 3-Oxododecanoyl-[acp] + CO2 + Acyl-carrier protein (R04963, EC 2.3.1.179, 2.3.1.41). Catalysed by 3-oxoacyl-[acyl-carrier-protein] synthase I: fabB; 3-oxoacyl-[acyl-carrier-protein] synthase II: fabF.
(18) 3-Oxododecanoyl-[acp] => (3R)-3-Hydroxydodecanoyl-[acyl-carrier protein]. (3R)-3-Hydroxydodecanoyl-[acyl-carrier protein] + NADP+ <=> 3-Oxododecanoyl-[acp] + NADPH + H+ (R04964, EC 1.1.1.100). Catalysed by 3-oxoacyl-[acyl-carrier protein] reductase: G5B91_06215, G5B91_07225, G5B91_14390, G5B91_14535, G5B91_15010, G5B91_17270, G5B91_18535, fabG, G5B91_27345, G5B91_27460, G5B91_27590, G5B91_28665, G5B91_32110.
(19) (3R)-3-Hydroxydodecanoyl-[acyl-carrier protein] => trans-Dodec-2-enoyl-[acp]. (3R)-3-Hydroxydodecanoyl-[acyl-carrier protein] <=> trans-Dodec-2-enoyl-[acp] + H2O (R04965, EC 4.2.1.59). Catalysed by 3-hydroxyacyl-[acyl-carrier protein] dehydratase / trans-2-decenoyl-[acyl-carrier protein] isomerase: fabA; 3-hydroxyacyl-[acyl-carrier-protein] dehydratase: fabZ.
(20) trans-Dodec-2-enoyl-[acp] => Dodecanoyl-[acyl-carrier protein]. Dodecanoyl-[acyl-carrier protein] + NAD+ <=> trans-Dodec-2-enoyl-[acp] + NADH + H+ (R04724, EC 1.3.1.9). Catalysed by enoyl-[acyl-carrier protein] reductase I: G5B91_12575; enoyl-[acyl-carrier protein] reductase / trans-2-enoyl-CoA reductase (NAD+): G5B91_07240, G5B91_21725. Alternatively: Dodecanoyl-[acyl-carrier protein] + NADP+ <=> trans-Dodec-2-enoyl-[acp] + NADPH + H+ (R04725, EC 1.3.1.10). Catalysed by enoyl-[acyl-carrier protein] reductase I: G5B91_12575.
(21) Dodecanoyl-[acyl-carrier protein] + Malonyl-[acyl-carrier protein] => 3-Oxotetradecanoyl-[acp]. Dodecanoyl-[acyl-carrier protein] + Malonyl-[acyl-carrier protein] <=> 3-Oxotetradecanoyl-[acp] + CO2 + Acyl-carrier protein (R04726, EC 2.3.1.179, 2.3.1.41). Catalysed by 3-oxoacyl-[acyl-carrier-protein] synthase I: fabB; 3-oxoacyl-[acyl-carrier-protein] synthase II: fabF.
(22) 3-Oxotetradecanoyl-[acp] => (3R)-3-Hydroxytetradecanoyl-[acyl-carrier protein]. (3R)-3-Hydroxytetradecanoyl-[acyl-carrier protein] + NADP+ <=> 3-Oxotetradecanoyl-[acp] + NADPH + H+ (R04566, EC 1.1.1.100). Catalysed by 3-oxoacyl-[acyl-carrier protein] reductase: G5B91_06215, G5B91_07225, G5B91_14390, G5B91_14535, G5B91_15010, G5B91_17270, G5B91_18535, fabG, G5B91_27345, G5B91_27460, G5B91_27590, G5B91_28665, G5B91_32110.
(23) (3R)-3-Hydroxytetradecanoyl-[acyl-carrier protein] => trans-Tetradec-2-enoyl-[acp]. (3R)-3-Hydroxytetradecanoyl-[acyl-carrier protein] <=> trans-Tetradec-2-enoyl-[acp] + H2O (R04568, EC 4.2.1.59). Catalysed by 3-hydroxyacyl-[acyl-carrier protein] dehydratase / trans-2-decenoyl-[acyl-carrier protein] isomerase: fabA; 3-hydroxyacyl-[acyl-carrier-protein] dehydratase: fabZ.
(24) trans-Tetradec-2-enoyl-[acp] => Tetradecanoyl-[acp]. Tetradecanoyl-[acp] + NAD+ <=> trans-Tetradec-2-enoyl-[acp] + NADH + H+ (R04966, EC 1.3.1.9). Catalysed by enoyl-[acyl-carrier protein] reductase I: G5B91_12575; enoyl-[acyl-carrier protein] reductase / trans-2-enoyl-CoA reductase (NAD+): G5B91_07240, G5B91_21725. Alternatively: Tetradecanoyl-[acp] + NADP+ <=> trans-Tetradec-2-enoyl-[acp] + NADPH + H+ (R04967, EC 1.3.1.10). Catalysed by enoyl-[acyl-carrier protein] reductase I: G5B91_12575.
(25) Tetradecanoyl-[acp] + Malonyl-[acyl-carrier protein] => 3-Oxohexadecanoyl-[acp]. Tetradecanoyl-[acp] + Malonyl-[acyl-carrier protein] <=> 3-Oxohexadecanoyl-[acp] + CO2 + Acyl-carrier protein (R04968, EC 2.3.1.179, 2.3.1.41). Catalysed by 3-oxoacyl-[acyl-carrier-protein] synthase I: fabB; 3-oxoacyl-[acyl-carrier-protein] synthase II: fabF.
(26) 3-Oxohexadecanoyl-[acp] => (3R)-3-Hydroxypalmitoyl-[acyl-carrier protein]. (3R)-3-Hydroxypalmitoyl-[acyl-carrier protein] + NADP+ <=> 3-Oxohexadecanoyl-[acp] + NADPH + H+ (R04543, EC 1.1.1.100). Catalysed by 3-oxoacyl-[acyl-carrier protein] reductase: G5B91_06215, G5B91_07225, G5B91_14390, G5B91_14535, G5B91_15010, G5B91_17270, G5B91_18535, fabG, G5B91_27345, G5B91_27460, G5B91_27590, G5B91_28665, G5B91_32110.
(27) (3R)-3-Hydroxypalmitoyl-[acyl-carrier protein] => trans-Hexadec-2-enoyl-[acp]. (3R)-3-Hydroxypalmitoyl-[acyl-carrier protein] <=> trans-Hexadec-2-enoyl-[acp] + H2O (R04544, EC 4.2.1.59). Catalysed by 3-hydroxyacyl-[acyl-carrier protein] dehydratase / trans-2-decenoyl-[acyl-carrier protein] isomerase: fabA; 3-hydroxyacyl-[acyl-carrier-protein] dehydratase: fabZ.
(28) trans-Hexadec-2-enoyl-[acp] => Hexadecanoyl-[acp]. Hexadecanoyl-[acp] + NAD+ <=> trans-Hexadec-2-enoyl-[acp] + NADH + H+ (R04969, EC 1.3.1.9). Catalysed by enoyl-[acyl-carrier protein] reductase I: G5B91_12575; enoyl-[acyl-carrier protein] reductase / trans-2-enoyl-CoA reductase (NAD+): G5B91_07240, G5B91_21725. Alternatively: Hexadecanoyl-[acp] + NADP+ <=> trans-Hexadec-2-enoyl-[acp] + NADPH + H+ (R04970, EC 1.3.1.10). Catalysed by enoyl-[acyl-carrier protein] reductase I: G5B91_12575.

Reaction sequence 2
(1) Palmitoyl-CoA => trans-Hexadec-2-enoyl-CoA. Palmitoyl-CoA + FAD <=> trans-Hexadec-2-enoyl-CoA + FADH2 (R01279, EC 1.3.8.7, 1.3.8.8, 1.3.99.-). Catalysed by acyl-CoA dehydrogenase: G5B91_13265, G5B91_15085, G5B91_16305, G5B91_20450, G5B91_27550, G5B91_27605, G5B91_29660, G5B91_32215; long-chain-acyl-CoA dehydrogenase: G5B91_05990, G5B91_15030, G5B91_24895; acyl-CoA dehydrogenase: G5B91_20725.
(2) trans-Hexadec-2-enoyl-CoA <=> (S)-3-Hydroxyhexadecanoyl-CoA. (S)-3-Hydroxyhexadecanoyl-CoA <=> trans-Hexadec-2-enoyl-CoA + H2O (R04738, EC 4.2.1.17). Catalysed by enoyl-CoA hydratase: G5B91_15675, G5B91_17185; 3-hydroxyacyl-CoA dehydrogenase / enoyl-CoA hydratase / 3-hydroxybutyryl-CoA epimerase: G5B91_11705; 3-hydroxyacyl-CoA dehydrogenase / enoyl-CoA hydratase / 3-hydroxybutyryl-CoA epimerase / enoyl-CoA isomerase: fadB (G5B91_22025).
(3) (S)-3-Hydroxyhexadecanoyl-CoA <=> 3-Oxopalmitoyl-CoA. (S)-3-Hydroxyhexadecanoyl-CoA + NAD+ <=> 3-Oxopalmitoyl-CoA + NADH + H+ (R04737, EC 1.1.1.35). Catalysed by 3-hydroxyacyl-CoA dehydrogenase / enoyl-CoA hydratase / 3-hydroxybutyryl-CoA epimerase: G5B91_11705; 3-hydroxyacyl-CoA dehydrogenase / enoyl-CoA hydratase / 3-hydroxybutyryl-CoA epimerase / enoyl-CoA isomerase: fadB; 3-hydroxyacyl-CoA dehydrogenase: G5B91_00365, G5B91_06915.
(4) 3-Oxopalmitoyl-CoA <=> Tetradecanoyl-CoA + Acetyl-CoA. Tetradecanoyl-CoA + Acetyl-CoA <=> CoA + 3-Oxopalmitoyl-CoA (R03991, EC 2.3.1.16). Catalysed by acetyl-CoA acyltransferase: G5B91_06910, G5B91_27325, G5B91_09780, fadA (G5B91_22020).
(5) Tetradecanoyl-CoA => trans-Tetradec-2-enoyl-CoA. Tetradecanoyl-CoA + FAD <=> trans-Tetradec-2-enoyl-CoA + FADH2 (R03990, EC 1.3.8.7, 1.3.8.8, 1.3.99.-). Catalysed by acyl-CoA dehydrogenase: G5B91_13265, G5B91_15085, G5B91_16305, G5B91_20450, G5B91_27550, G5B91_27605, G5B91_29660, G5B91_32215; long-chain-acyl-CoA dehydrogenase: G5B91_05990, G5B91_15030, G5B91_24895; acyl-CoA dehydrogenase: G5B91_20725.
(6) trans-Tetradec-2-enoyl-CoA <=> (S)-3-Hydroxytetradecanoyl-CoA. (S)-3-Hydroxytetradecanoyl-CoA <=> trans-Tetradec-2-enoyl-CoA + H2O (R04740, EC 4.2.1.17). Catalysed by enoyl-CoA hydratase: G5B91_15675, G5B91_17185; 3-hydroxyacyl-CoA dehydrogenase / enoyl-CoA hydratase / 3-hydroxybutyryl-CoA epimerase: G5B91_11705; 3-hydroxyacyl-CoA dehydrogenase / enoyl-CoA hydratase / 3-hydroxybutyryl-CoA epimerase / enoyl-CoA isomerase: fadB.
(7) (S)-3-Hydroxytetradecanoyl-CoA <=> 3-Oxotetradecanoyl-CoA. (S)-3-Hydroxytetradecanoyl-CoA + NAD+ <=> 3-Oxotetradecanoyl-CoA + NADH (R04739, EC 1.1.1.35). Catalysed by 3-hydroxyacyl-CoA dehydrogenase / enoyl-CoA hydratase / 3-hydroxybutyryl-CoA epimerase: G5B91_11705; 3-hydroxyacyl-CoA dehydrogenase / enoyl-CoA hydratase / 3-hydroxybutyryl-CoA epimerase / enoyl-CoA isomerase: fadB; 3-hydroxyacyl-CoA dehydrogenase: G5B91_00365, G5B91_06915.
(8) 3-Oxotetradecanoyl-CoA <=> Lauroyl-CoA + Acetyl-CoA. Lauroyl-CoA + Acetyl-CoA <=> CoA + 3-Oxotetradecanoyl-CoA (R03858, EC 2.3.1.16). Catalysed by acetyl-CoA acyltransferase: G5B91_06910, G5B91_27325, G5B91_09780, fadA.
(9) Lauroyl-CoA => 2-trans-Dodecenoyl-CoA. Lauroyl-CoA + FAD <=> 2-trans-Dodecenoyl-CoA + FADH2 (R03857, EC 1.3.8.7, 1.3.8.8, 1.3.99.-). Catalysed by acyl-CoA dehydrogenase: G5B91_13265, G5B91_15085, G5B91_16305, G5B91_20450, G5B91_27550, G5B91_27605, G5B91_29660, G5B91_32215; long-chain-acyl-CoA dehydrogenase: G5B91_05990, G5B91_15030, G5B91_24895; acyl-CoA dehydrogenase: G5B91_20725.
(10) 2-trans-Dodecenoyl-CoA <=> (S)-3-Hydroxydodecanoyl-CoA. (S)-3-Hydroxydodecanoyl-CoA <=> 2-trans-Dodecenoyl-CoA + H2O (R04170, EC 4.2.1.17). Catalysed by enoyl-CoA hydratase: G5B91_15675, G5B91_17185; 3-hydroxyacyl-CoA dehydrogenase / enoyl-CoA hydratase / 3-hydroxybutyryl-CoA epimerase: G5B91_11705; 3-hydroxyacyl-CoA dehydrogenase / enoyl-CoA hydratase / 3-hydroxybutyryl-CoA epimerase / enoyl-CoA isomerase: fadB.
(11) (S)-3-Hydroxydodecanoyl-CoA <=> 3-Oxododecanoyl-CoA. (S)-3-Hydroxydodecanoyl-CoA + NAD+ <=> 3-Oxododecanoyl-CoA + NADH + H+ (R04741, EC 1.1.1.35). Catalysed by 3-hydroxyacyl-CoA dehydrogenase / enoyl-CoA hydratase / 3-hydroxybutyryl-CoA epimerase: G5B91_11705; 3-hydroxyacyl-CoA dehydrogenase / enoyl-CoA hydratase / 3-hydroxybutyryl-CoA epimerase / enoyl-CoA isomerase: fadB; 3-hydroxyacyl-CoA dehydrogenase: G5B91_00365, G5B91_06915.
(12) 3-Oxododecanoyl-CoA <=> Decanoyl-CoA + Acetyl-CoA. Decanoyl-CoA + Acetyl-CoA <=> CoA + 3-Oxododecanoyl-CoA (R04742, EC 2.3.1.16). Catalysed by acetyl-CoA acyltransferase: G5B91_06910, G5B91_27325, G5B91_09780, fadA.
(13) Decanoyl-CoA => trans-Dec-2-enoyl-CoA. Decanoyl-CoA + FAD <=> trans-Dec-2-enoyl-CoA + FADH2 (R04754, EC 1.3.8.7, 1.3.8.8, 1.3.99.-). Catalysed by acyl-CoA dehydrogenase: G5B91_13265, G5B91_15085, G5B91_16305, G5B91_20450, G5B91_27550, G5B91_27605, G5B91_29660, G5B91_32215; long-chain-acyl-CoA dehydrogenase: G5B91_05990, G5B91_15030, G5B91_24895; acyl-CoA dehydrogenase: G5B91_20725.
(14) trans-Dec-2-enoyl-CoA <=> (S)-Hydroxydecanoyl-CoA. (S)-Hydroxydecanoyl-CoA <=> trans-Dec-2-enoyl-CoA + H2O (R04744, EC 4.2.1.17). Catalysed by enoyl-CoA hydratase: G5B91_15675, G5B91_17185; 3-hydroxyacyl-CoA dehydrogenase / enoyl-CoA hydratase / 3-hydroxybutyryl-CoA epimerase: G5B91_11705; 3-hydroxyacyl-CoA dehydrogenase / enoyl-CoA hydratase / 3-hydroxybutyryl-CoA epimerase / enoyl-CoA isomerase: fadB.
(15) (S)-Hydroxydecanoyl-CoA <=> 3-Oxodecanoyl-CoA. (S)-Hydroxydecanoyl-CoA + NAD+ <=> 3-Oxodecanoyl-CoA + NADH + H+ (R04743, EC 1.1.1.35). Catalysed by 3-hydroxyacyl-CoA dehydrogenase: G5B91_00365, G5B91_06915.
(16) 3-Oxodecanoyl-CoA <=> Octanoyl-CoA + Acetyl-CoA. Octanoyl-CoA + Acetyl-CoA <=> CoA + 3-Oxodecanoyl-CoA (R03778, EC 2.3.1.16). Catalysed by acetyl-CoA acyltransferase: G5B91_06910, G5B91_27325, G5B91_09780, fadA.
(17) Octanoyl-CoA => trans-Oct-2-enoyl-CoA. Octanoyl-CoA + FAD <=> trans-Oct-2-enoyl-CoA + FADH2 (R03777, EC 1.3.8.7, 1.3.8.8, 1.3.99.-). Catalysed by acyl-CoA dehydrogenase: G5B91_13265, G5B91_15085, G5B91_16305, G5B91_20450, G5B91_27550, G5B91_27605, G5B91_29660, G5B91_32215; long-chain-acyl-CoA dehydrogenase: G5B91_05990, G5B91_15030, G5B91_24895; acyl-CoA dehydrogenase: G5B91_20725.
(18) trans-Oct-2-enoyl-CoA <=> (S)-3-Hydroxyoctanoyl-CoA. (S)-3-Hydroxyoctanoyl-CoA <=> trans-Oct-2-enoyl-CoA + H2O (R04746, EC 4.2.1.17). Catalysed by enoyl-CoA hydratase: G5B91_15675, G5B91_17185; 3-hydroxyacyl-CoA dehydrogenase / enoyl-CoA hydratase / 3-hydroxybutyryl-CoA epimerase: G5B91_11705; 3-hydroxyacyl-CoA dehydrogenase / enoyl-CoA hydratase / 3-hydroxybutyryl-CoA epimerase / enoyl-CoA isomerase: fadB.
(19) (S)-3-Hydroxyoctanoyl-CoA <=> 3-Oxooctanoyl-CoA. (S)-3-Hydroxyoctanoyl-CoA + NAD+ <=> 3-Oxooctanoyl-CoA + NADH + H+ (R04745, EC 1.1.1.35). Catalysed by 3-hydroxyacyl-CoA dehydrogenase / enoyl-CoA hydratase / 3-hydroxybutyryl-CoA epimerase: G5B91_11705; 3-hydroxyacyl-CoA dehydrogenase / enoyl-CoA hydratase / 3-hydroxybutyryl-CoA epimerase / enoyl-CoA isomerase: fadB; 3-hydroxyacyl-CoA dehydrogenase: G5B91_00365, G5B91_06915.
(20) 3-Oxooctanoyl-CoA <=> Hexanoyl-CoA + Acetyl-CoA. Hexanoyl-CoA + Acetyl-CoA <=> CoA + 3-Oxooctanoyl-CoA (R04747, EC 2.3.1.16). Catalysed by acetyl-CoA acyltransferase: G5B91_06910, G5B91_27325, G5B91_09780, fadA.
(21) Hexanoyl-CoA => trans-Hex-2-enoyl-CoA. Hexanoyl-CoA + FAD <=> trans-Hex-2-enoyl-CoA + FADH2 (R04751, EC 1.3.8.1, 1.3.8.7, 1.3.8.8, 1.3.99.-). Catalysed by butyryl-CoA dehydrogenase: G5B91_13255; acyl-CoA dehydrogenase: G5B91_13265, G5B91_15085, G5B91_16305, G5B91_20450, G5B91_27550, G5B91_27605, G5B91_29660, G5B91_32215; long-chain-acyl-CoA dehydrogenase: G5B91_05990, G5B91_15030, G5B91_24895; acyl-CoA dehydrogenase: G5B91_20725.
(22) trans-Hex-2-enoyl-CoA <=> (S)-Hydroxyhexanoyl-CoA. (S)-Hydroxyhexanoyl-CoA <=> trans-Hex-2-enoyl-CoA + H2O (R04749, EC 4.2.1.17). Catalysed by enoyl-CoA hydratase: G5B91_15675, G5B91_17185; 3-hydroxyacyl-CoA dehydrogenase / enoyl-CoA hydratase / 3-hydroxybutyryl-CoA epimerase: G5B91_11705; 3-hydroxyacyl-CoA dehydrogenase / enoyl-CoA hydratase / 3-hydroxybutyryl-CoA epimerase / enoyl-CoA isomerase: fadB.
(23) (S)-Hydroxyhexanoyl-CoA <=> 3-Oxohexanoyl-CoA. (S)-Hydroxyhexanoyl-CoA + NAD+ <=> 3-Oxohexanoyl-CoA + NADH + H+ (R04748, EC 1.1.1.35). Catalysed by 3-hydroxyacyl-CoA dehydrogenase / enoyl-CoA hydratase / 3-hydroxybutyryl-CoA epimerase: G5B91_11705; 3-hydroxyacyl-CoA dehydrogenase / enoyl-CoA hydratase / 3-hydroxybutyryl-CoA epimerase / enoyl-CoA isomerase: fadB; 3-hydroxyacyl-CoA dehydrogenase: G5B91_00365, G5B91_06915.
(24) 3-Oxohexanoyl-CoA <=> Butanoyl-CoA + Acetyl-CoA. Acetyl-CoA + Butanoyl-CoA <=> CoA + 3-Oxohexanoyl-CoA (R01177, EC 2.3.1.16, 2.3.1.9). Catalysed by acetyl-CoA C-acetyltransferase: G5B91_06910, G5B91_07220, G5B91_11700, G5B91_13250, G5B91_15050, G5B91_17125, G5B91_26620, G5B91_27325, G5B91_28055, G5B91_28660; acetyl-CoA acyltransferase: G5B91_06910, G5B91_27325, G5B91_09780, fadA.
(25) Butanoyl-CoA <=> Crotonoyl-CoA. Butanoyl-CoA + FAD <=> FADH2 + Crotonoyl-CoA (R01175, EC 1.3.8.1, 1.3.8.7, 1.3.99.-). Catalysed by butyryl-CoA dehydrogenase: G5B91_13255; acyl-CoA dehydrogenase: G5B91_13265, G5B91_15085, G5B91_16305, G5B91_20450, G5B91_27550, G5B91_27605, G5B91_29660, G5B91_32215; acyl-CoA dehydrogenase: G5B91_20725.
(26) Crotonoyl-CoA <=> (S)-3-Hydroxybutanoyl-CoA. (S)-3-Hydroxybutanoyl-CoA <=> Crotonoyl-CoA + H2O (R03026, EC 4.2.1.17). Catalysed by enoyl-CoA hydratase: G5B91_15675, G5B91_17185; 3-hydroxyacyl-CoA dehydrogenase / enoyl-CoA hydratase / 3-hydroxybutyryl-CoA epimerase: G5B91_11705; 3-hydroxyacyl-CoA dehydrogenase / enoyl-CoA hydratase / 3-hydroxybutyryl-CoA epimerase / enoyl-CoA isomerase: fadB.
(27) (S)-3-Hydroxybutanoyl-CoA <=> Acetoacetyl-CoA. (S)-3-Hydroxybutanoyl-CoA + NAD+ <=> Acetoacetyl-CoA + NADH + H+ (R01975, EC 1.1.1.35). Catalysed by 3-hydroxyacyl-CoA dehydrogenase / enoyl-CoA hydratase / 3-hydroxybutyryl-CoA epimerase: G5B91_11705; 3-hydroxyacyl-CoA dehydrogenase / enoyl-CoA hydratase / 3-hydroxybutyryl-CoA epimerase / enoyl-CoA isomerase: fadB; 3-hydroxyacyl-CoA dehydrogenase: G5B91_00365, G5B91_06915.
(28) Acetoacetyl-CoA <=> Acetyl-CoA. 2 Acetyl-CoA <=> CoA + Acetoacetyl-CoA (R00238, EC 2.3.1.16, 2.3.1.9). Catalysed by acetyl-CoA C-acetyltransferase: G5B91_06910, G5B91_07220, G5B91_11700, G5B91_13250, G5B91_15050, G5B91_17125, G5B91_26620, G5B91_27325, G5B91_28055, G5B91_28660; acetyl-CoA acyltransferase: G5B91_06910, G5B91_27325, G5B91_09780, fadA.

Reaction sequence 3 (genes listed for only part of it)
(1) Acetyl-CoA => Malonyl-CoA. ATP + Acetyl-CoA + HCO3- <=> ADP + Orthophosphate + Malonyl-CoA (R00742, EC 6.4.1.2). Catalysed by acetyl-CoA carboxylase, biotin carboxylase subunit: accC (G5B91_28990); acetyl-CoA carboxylase carboxyl transferase subunit alpha: accA (G5B91_09395); acetyl-CoA carboxylase carboxyl transferase subunit beta: G5B91_22465; acetyl-CoA carboxylase biotin carboxyl carrier protein: G5B91_28985.
(2) Malonyl-CoA => Malonyl-[acyl-carrier protein]. Malonyl-CoA + Acyl-carrier protein <=> CoA + Malonyl-[acyl-carrier protein] (R01626, EC 2.3.1.39). Catalysed by [acyl-carrier-protein] S-malonyltransferase: fabD (G5B91_21820).
(3) From the substrate of step 1: Acetyl-CoA => Acetyl-[acyl-carrier protein]. Reaction R01624. No gene is listed for this step.
(4) Acetyl-[acyl-carrier protein] + Malonyl-[acyl-carrier protein] => Acetoacetyl-[acp]. Reaction R04355 (fabB, fabF), as in step 1 of reaction sequence 1.
Alternative to steps 3-4: Acetyl-CoA + Malonyl-[acyl-carrier protein] => Acetoacetyl-[acp]. Acetyl-CoA + Malonyl-[acyl-carrier protein] <=> Acetoacetyl-[acp] + CoA + CO2 (R10707, EC 2.3.1.180). Catalysed by acetoacetyl-[acyl-carrier protein] synthase: G5B91_30545.

Further reactions
Hexadecanoic acid => Palmitoyl-CoA. ATP + Hexadecanoic acid + CoA <=> AMP + Palmitoyl-CoA + Diphosphate (R01280, EC 6.2.1.3). Catalysed by long-chain-fatty-acid---CoA ligase: G5B91_00345, G5B91_11300, G5B91_15090, G5B91_24995, G5B91_25005.
Hexadecanoyl-[acp] => 3-Oxostearoyl-[acp]. Hexadecanoyl-[acp] + Malonyl-[acyl-carrier protein] <=> 3-Oxostearoyl-[acp] + Acyl-carrier protein + CO2 (R07762, EC 2.3.1.179, 2.3.1.41). Catalysed by 3-oxoacyl-[acyl-carrier-protein] synthase I: fabB; 3-oxoacyl-[acyl-carrier-protein] synthase II: fabF.
3-Oxostearoyl-[acp] => (3R)-3-Hydroxyoctadecanoyl-[acyl-carrier protein]. 3-Oxostearoyl-[acp] + NADPH + H+ <=> (3R)-3-Hydroxyoctadecanoyl-[acyl-carrier protein] + NADP+ (R07763, EC 1.1.1.100). Catalysed by 3-oxoacyl-[acyl-carrier protein] reductase: G5B91_06215, G5B91_07225, G5B91_14390, G5B91_14535, G5B91_15010, G5B91_17270, G5B91_18535, fabG, G5B91_27345, G5B91_27460, G5B91_27590, G5B91_28665, G5B91_32110.
(3R)-3-Hydroxyoctadecanoyl-[acyl-carrier protein] => (2E)-Octadecenoyl-[acp]. (3R)-3-Hydroxyoctadecanoyl-[acyl-carrier protein] <=> (2E)-Octadecenoyl-[acp] + H2O (R07764, EC 2.3.1.-, 4.2.1.-). Catalysed by 3-hydroxyacyl-[acyl-carrier-protein] dehydratase: fabZ.
(2E)-Octadecenoyl-[acp] => Octadecanoyl-[acyl-carrier protein]. (2E)-Octadecenoyl-[acp] + NADH + H+ <=> Octadecanoyl-[acyl-carrier protein] + NAD+ (R07765, EC 1.3.1.9). Catalysed by enoyl-[acyl-carrier protein] reductase I: G5B91_12575.
Links Stearoyl-CoA and Oleoyl-CoA. Stearoyl-CoA + 2 Ferrocytochrome b5 + Oxygen + 2 H+ <=> Oleoyl-CoA + 2 Ferricytochrome b5 + 2 H2O (R02222, EC 1.14.19.1). Catalysed by stearoyl-CoA desaturase (Delta-9 desaturase): G5B91_31065.
Links Stearoyl-CoA and Oleoyl-CoA. Stearoyl-CoA + NADPH + H+ + Oxygen <=> Oleoyl-CoA + NADP+ + 2 H2O (R12048, EC 1.14.19.-). Catalysed by NADPH-dependent stearoyl-CoA 9-desaturase: G5B91_29170; stearoyl-CoA 9-desaturase NADPH oxidoreductase: G5B91_29175.

The pathway described above: Fatty acid metabolism - Pseudomonas nitroreducens
KEGG pathway pnt01212
Class: Pathway map

Modules complete in this genome
beta-Oxidation, acyl-CoA synthesis (M00086)
Fatty acid biosynthesis, initiation (M00082)
Fatty acid biosynthesis, elongation (M00083)
beta-Oxidation (M00087)

Related pathways
Citrate cycle (TCA cycle)
